KBase model GCF_000227745.2: Pyrimidine metabolism
Organism: Thiocystis violascens DSM 198
34 reactions and 28 genes.
The model file names no subsystems; reactions are grouped by the subsystem or pathway that their identifiers have in BiGG, VMH, KEGG or MetaCyc, so a group may be only a fragment of its pathway.

reaction | equation | compartment | EC | gene rule | PMID
rxn00364_c0: ATP:CMP phosphotransferase | ATP + CMP + H+ <-> ADP + CDP | cytosol | 2.7.4.14, 2.7.4.25 | THIVI_RS01450 | -
rxn06076_c0: 2'-Deoxycytidine diphosphate:oxidized-thioredoxin 2'-oxidoreductase | CDP + trdrd -> H2O + dCDP + trdox | cytosol | 1.17.4.1 | THIVI_RS10995 or THIVI_RS15100 | -
rxn01673_c0: ATP:dCDP phosphotransferase | ATP + dCDP <-> ADP + dCTP | cytosol | 2.7.4.6 | THIVI_RS13270 | -
rxn01672_c0: dCTP aminohydrolase | H2O + H+ + dCTP -> NH3 + dUTP | cytosol | 3.5.4.13 | THIVI_RS14745 | -
rxn01678_c0: ATP:dUDP phosphotransferase | ATP + dUDP <-> ADP + dUTP | cytosol | 2.7.4.6 | THIVI_RS13270 | -
rxn01519_c0: dUTP nucleotidohydrolase | H2O + dUTP -> PPi + 2 H+ + dUMP | cytosol | 3.6.1.19, 3.6.1.23 | THIVI_RS13200 | -
rxn01521_c0: 2'-Deoxyuridine 5'-monophosphate phosphohydrolase | H2O + dUMP -> Phosphate + Deoxyuridine | cytosol | 3.1.3.5 | (THIVI_RS09205 and THIVI_RS19150) or THIVI_RS02325 | -
rxn01520_c0: 5,10-Methylenetetrahydrofolate:dUMP C-methyltransferase | 5-10-Methylenetetrahydrofolate + dUMP -> dTMP + Dihydrofolate | cytosol | 2.1.1.45 | THIVI_RS20925 | -
rxn01145_c0: Thymidylate 5'-phosphohydrolase | H2O + dTMP -> Phosphate + Thymidine | cytosol | 3.1.3.35, 3.1.3.5 | THIVI_RS09205 and THIVI_RS19150 | -
rxn01146_c0: thymidine:phosphate deoxy-alpha-D-ribosyltransferase | Phosphate + Thymidine <-> Thymine + deoxyribose-1-phosphate | cytosol | 2.4.2.2, 2.4.2.4 | THIVI_RS09335 | -
rxn01513_c0: ATP:dTMP phosphotransferase | ATP + H+ + dTMP <-> ADP + dTDP | cytosol | 2.7.4.12, 2.7.4.13, 2.7.4.9 | THIVI_RS00135 | -
rxn01512_c0: ATP:dTDP phosphotransferase | ATP + dTDP <-> ADP + TTP | cytosol | 2.7.4.6 | THIVI_RS13270 | -
rxn01219_c0: ATP:dCMP phosphotransferase | ATP + H+ + dCMP <-> ADP + dCDP | cytosol | 2.7.4.14, 2.7.4.25 | THIVI_RS01450 | -
rxn05289_c0: NADPH:oxidized-thioredoxin oxidoreductase | NADPH + H+ + trdox <-> NADP + trdrd | cytosol | 1.6.4.5, 1.8.1.9 | THIVI_RS04605 | -
rxn05235_c0: 2'-Deoxyuridine 5'-triphosphate:oxydized-thioredoxin 2'-oxidoreductase | CTP + trdrd -> H2O + dCTP + trdox | cytosol | 1.17.4.2 | THIVI_RS08980 | -
rxn05236_c0: 2'-Deoxyuridine 5'-triphosphate:oxydized-thioredoxin 2'-oxidoreductase | UTP + trdrd -> H2O + dUTP + trdox | cytosol | 1.17.4.2 | THIVI_RS08980 | -
rxn06075_c0: 2'-Deoxyuridine 5'-diphosphate:oxidized-thioredoxin 2'-oxidoreductase | UDP + trdrd -> H2O + dUDP + trdox | cytosol | 1.17.4.1 | THIVI_RS10995 or THIVI_RS15100 | -
rxn00409_c0: ATP:CDP phosphotransferase | ATP + CDP <-> ADP + CTP | cytosol | 2.7.4.6 | THIVI_RS13270 | -
rxn00410_c0: UTP:ammonia ligase(ADP-forming) | ATP + NH3 + UTP <-> ADP + Phosphate + CTP + 2 H+ | cytosol | 6.3.4.2 | THIVI_RS19185 | -
rxn00407_c0: CTP aminohydrolase | H2O + CTP + H+ -> NH3 + UTP | cytosol | 3.5.4.13 | THIVI_RS14745 | -
rxn00412_c0: UTP:L-glutamine amido-ligase (ADP-forming) | H2O + ATP + L-Glutamine + UTP -> ADP + Phosphate + L-Glutamate + CTP + 2 H+ | cytosol | 6.3.4.2 | THIVI_RS19185 | -
rxn00117_c0: ATP:UDP phosphotransferase | ATP + UDP <-> ADP + UTP | cytosol | 2.7.4.6 | THIVI_RS13270 | -
rxn01218_c0: 2'-Deoxycytidine 5'-monophosphate phosphohydrolase | H2O + dCMP -> Phosphate + Deoxycytidine | cytosol | 3.1.3.-, 3.1.3.5 | THIVI_RS09205 and THIVI_RS19150 | -
rxn01362_c0: Orotidine-5'-phosphate:diphosphate phospho-alpha-D-ribosyl-transferase | PRPP + Orotate -> PPi + H+ + Orotidylic acid | cytosol | 2.4.2.10 | THIVI_RS16160 | -
rxn00710_c0: orotidine-5'-phosphate carboxy-lyase (UMP-forming) | H+ + Orotidylic acid -> CO2 + UMP | cytosol | 4.1.1.23 | THIVI_RS02600 | -
rxn00708_c0: Uridine 5'-monophosphate phosphohydrolase | H2O + UMP -> Phosphate + Uridine | cytosol | 3.1.3.5 | THIVI_RS09205 and THIVI_RS19150 | -
rxn00119_c0: ATP:UMP phosphotransferase | ATP + H+ + UMP -> ADP + UDP | cytosol | 2.7.4.14, 2.7.4.22, 2.7.4.4 | - | -
rxn01465_c0: (S)-Dihydroorotate amidohydrolase | H2O + S-Dihydroorotate <-> H+ + N-Carbamoyl-L-aspartate | cytosol | 3.5.2.3 | THIVI_RS16065 and THIVI_RS01145 | -
rxn00363_c0: Cytidine-5'-monophosphate phosphohydrolase | H2O + CMP -> Phosphate + Cytidine | cytosol | 3.1.3.5, 3.1.3.91 | THIVI_RS09205 and THIVI_RS19150 | -
rxn00707_c0: ITP:cytidine 5'-phosphotransferase | ITP + Cytidine <-> CMP + H+ + IDP | cytosol | 2.7.1.48 | THIVI_RS01450 | -
rxn00776_c0: uracil hydro-lyase (adding D-ribose 5-phosphate;pseudouridine-5'-phosphate-forming) | Uracil + ribose-5-phosphate -> H2O + Pseudouridine 5'-phosphate | cytosol | 3.2.-.-, 4.2.1.70 | (THIVI_RS15370 and THIVI_RS04485) or (THIVI_RS16305 and THIVI_RS20765 and THIVI_RS10585) | -
rxn00711_c0: UMP:diphosphate phospho-alpha-D-ribosyltransferase | Uracil + PRPP -> PPi + H+ + UMP | cytosol | 2.4.2.9 | THIVI_RS16055 | -
rxn00414_c0: hydrogen-carbonate:L-glutamine amido-ligase (ADP-forming, carbamate-phosphorylating) | H2O + 2 ATP + L-Glutamine + H2CO3 -> 2 ADP + Phosphate + L-Glutamate + 2 H+ + Carbamoylphosphate | cytosol | 6.3.5.5 | THIVI_RS08560 and THIVI_RS08565 | -
rxn01018_c0: Carbamoyl-phosphate:L-aspartate carbamoyltransferase | L-Aspartate + Carbamoylphosphate -> Phosphate + H+ + N-Carbamoyl-L-aspartate | cytosol | 2.1.3.2 | THIVI_RS16060 | -